# Taurine and hypotaurine metabolism - Vibrio anguillarum 775
KEGG pathway van00430
Organism: Vibrio anguillarum 775 (Prokaryotes > Bacteria > other Gammaproteobacteria > Vibrio)
Genes are placed on KEGG's reference pathway by orthology. The organism may not use every step.
Class: Metabolism > Metabolism of other amino acids

[Phosphate acetyltransferase-acetate kinase pathway, acetyl-CoA => acetate (module M00579, complete in this genome)]
Step 1: Acetyl-CoA <=> Acetyl phosphate. Acetyl-CoA + Orthophosphate <=> CoA + Acetyl phosphate (R00230, EC 2.3.1.8). Catalysed by phosphate acetyltransferase: VAA_03243.
Step 2: Acetyl phosphate <=> Acetate. ATP + Acetate <=> ADP + Acetyl phosphate (R00315, EC 2.7.2.1). Catalysed by acetate kinase: VAA_03004, VAA_03242.

[Further reactions]
  L-Glutamate => 2-Oxoglutarate. L-Glutamate + NAD+ + H2O <=> 2-Oxoglutarate + Ammonia + NADH + H+ (R00243, EC 1.4.1.2). Catalysed by glutamate dehydrogenase: VAA_01865.
  L-Alanine <=> Pyruvate. L-Alanine + NAD+ + H2O <=> Pyruvate + Ammonia + NADH + H+ (R00396, EC 1.4.1.1). Catalysed by alanine dehydrogenase: VAA_02281.

[Modules complete in this genome]
  Phosphate acetyltransferase-acetate kinase pathway, acetyl-CoA => acetate (M00579)
